Pentose phosphate pathway in an organism or community that the file does not name
Subsystem of SRR9220675.asm1 (Gibbons-Lab/2021_microbiome_course_data), a genome-scale metabolic model of an organism or community that the file does not name. It holds 12 reactions and 11 genes.
The model file names no subsystems; reactions are grouped by the subsystem or pathway that their identifiers have in BiGG, VMH, KEGG or MetaCyc, so a group may be only a fragment of its pathway.

1. 2-dehydro-3-deoxy-phosphogluconate aldolase, EC 4.1.2.14, 4.1.2.55
   2-Dehydro-3-deoxy-D-gluconate 6-phosphate => Glyceraldehyde 3-phosphate + Pyruvate  (cytosol)
   Rhea 17089, 17090; KEGG R05605; MetaNetX MNXR97897

2. Transaldolase, EC 2.2.1.2
   Glyceraldehyde 3-phosphate + Sedoheptulose 7-phosphate <=> D-Erythrose 4-phosphate + D-Fructose 6-phosphate  (cytosol)
   Genes: k141_78_12
   Rhea 17053, 17054; KEGG R01827; MetaNetX MNXR104715

3. Sedoheptulose 1,7-bisphosphate D-glyceraldehyde-3-phosphate-lyase, EC 4.1.2.13
   Sedoheptulose 1,7-bisphosphate <=> Dihydroxyacetone phosphate + D-Erythrose 4-phosphate  (cytosol)
   Genes: k141_40_6 or k141_43_69
   Rhea 30167, 30168; KEGG R01829; MetaNetX MNXR99461

4. Transketolase, EC 2.2.1.1
   D-Erythrose 4-phosphate + D-Xylulose 5-phosphate <=> D-Fructose 6-phosphate + Glyceraldehyde 3-phosphate  (cytosol)
   Genes: k141_82_94 or k141_82_95 or (k141_82_94 and k141_82_95)
   Rhea 27626, 27627; KEGG R01830; MetaNetX MNXR104869

5. Transketolase, EC 2.2.1.1
   Alpha-D-Ribose 5-phosphate + D-Xylulose 5-phosphate <=> Glyceraldehyde 3-phosphate + Sedoheptulose 7-phosphate  (cytosol)
   Genes: k141_82_94 or k141_82_95 or (k141_82_94 and k141_82_95)
   MetaNetX MNXR104868

6. Phosphofructokinase (s7p), EC 2.7.1.11
   ATP + Sedoheptulose 7-phosphate => ADP + H+ + Sedoheptulose 1,7-bisphosphate  (cytosol)
   Genes: k141_43_37
   Rhea 31443, 31444; KEGG R01843; MetaNetX MNXR102510

7. Sedoheptulose-bisphosphatase, EC 3.1.3.11, 3.1.3.37
   H2O + Sedoheptulose 1,7-bisphosphate => Phosphate + Sedoheptulose 7-phosphate  (cytosol)
   Genes: k141_7_2
   Rhea 17461, 17462; KEGG R01845; MetaNetX MNXR104279

8. Glucose 6-phosphate dehydrogenase, EC 1.1.1.363, 1.1.1.49
   D-Glucose 6-phosphate + NADP+ <=> 6-phospho-D-glucono-1,5-lactone + H+ + NADPH  (cytosol)
   Rhea 15841, 15842; KEGG R00835; MetaNetX MNXR99907

9. 6-phosphogluconolactonase, EC 3.1.1.31
   6-phospho-D-glucono-1,5-lactone + H2O => 6-Phospho-D-gluconate + H+  (cytosol)
   Genes: k141_15_20
   Rhea 12556, 12557; KEGG R02035; MetaNetX MNXR102539

10. Glucose 6 phosphate isomerase, EC 5.1.3.15, 5.3.1.9
   D-Glucose 6-phosphate <=> Beta D glucose 6 phosphate  (cytosol)
   Genes: k141_49_69
   MetaNetX MNXR99909

11. Ribose-5-phosphate isomerase, EC 5.3.1.6
   Alpha-D-Ribose 5-phosphate <=> D-Ribulose 5-phosphate  (cytosol)
   Genes: k141_6_1
   MetaNetX MNXR104084

12. Ribulose 5-phosphate 3-epimerase, EC 5.1.3.1
   D-Ribulose 5-phosphate <=> D-Xylulose 5-phosphate  (cytosol)
   Genes: k141_5_11
   Rhea 13677, 13678; KEGG R01529; MetaNetX MNXR104083